AGORA2 Streptococcus pyogenes MGAS8232: Citric acid cycle
Organism: Streptococcus pyogenes MGAS8232
3 reactions and 3 genes.

reaction | equation | compartment | EC | gene rule | PMID
CITL: Citrate Lyase | Citrate -> Acetate + Oxaloacetate | cytosol | 4.1.3.6 | SPYM18_RS04930 or SPYM18_RS04935 or SPYM18_RS04925 | -
FRD3: fumarate reductase | 2-Demethylmenaquinol 8 + Fumarate -> 2-Demethylmenaquinone 8 + Succinate | cytosol | 1.3.99.1 | - | -
FRD7: fumarate reductase | Fumarate + Ubiquinol-8 -> Ubiquinone-8 + Succinate | cytosol | 1.3.99.1 | - | -

Genes: SPYM18_RS04930, SPYM18_RS04935, SPYM18_RS04925